One subsystem of AGORA2 Salmonella enterica subsp enterica serovar Enteritidis str CDC 2010K 1729, a genome-scale metabolic model of Salmonella enterica subsp enterica serovar Enteritidis str CDC 2010K 1729, version 2.01: 11 reactions and 17 genes.

reaction | equation | compartment | EC | gene rule | PMID
S Propane 1 2 diol dehydratase | (S)-propane-1,2-diol -> H2O + Propanal | cytosol | 4.2.1.28 | SEEE1729_RS37920 or SEEE1729_RS37930 or SEEE1729_RS37925 | -
Acetoacetyl Coenzyme A:Acetate Coa-Transferase | Acetoacetate + ATP + CoA -> Acetoacetyl-CoA + AMP + Diphosphate | cytosol | 6.2.1.16 | SEEE1729_RS34070 and unknown gene | -
2-Oxobutanoate formate lyase | 2-Oxobutanoate + CoA -> Formate + Propanoyl-CoA | cytosol | 2.3.1.54 | (SEEE1729_RS32420 or SEEE1729_RS31545 or SEEE1729_RS45875 or SEEE1729_RS31980) or SEEE1729_RS45875 | -
2-Methylcitrate Synthase | H2O + Oxaloacetate + Propanoyl-CoA -> 2-methylcitrate(3-) + CoA + H+ | cytosol | 2.3.3.5 | SEEE1729_RS28770 | -
2-methylcitrate dehydratase | 2-methylcitrate(3-) -> (Z)-but-2-ene-1,2,3-tricarboxylate + H2O | cytosol | 4.2.1.79 | SEEE1729_RS28775 | -
2-methylisocitrate dehydratase | (Z)-but-2-ene-1,2,3-tricarboxylate + H2O -> (2S,3R)-3-hydroxybutane-1,2,3-tricarboxylate | cytosol | 4.2.1.99 | - | -
methylisocitrate lyase | (2S,3R)-3-hydroxybutane-1,2,3-tricarboxylate <-> Pyruvate + Succinate | cytosol | 4.1.3.30 | SEEE1729_RS28765 | -
Phosphate acetyltransferase | phosphate + Propanoyl-CoA -> CoA + Propanoyl phosphate | cytosol | 2.3.1.8 | SEEE1729_RS27895 | -
Propionate kinase | ADP + Propanoyl phosphate <-> ATP + Propionate | cytosol | 2.7.2.1 | (SEEE1729_RS45880 or SEEE1729_RS27900) or SEEE1729_RS45880 or SEEE1729_RS38005 | -
Acetate Coenzyme A Ligase (ADP-Forming) | ATP + CoA + Propionate -> ADP + phosphate + Propanoyl-CoA | cytosol | 6.2.1.13 | SEEE1729_RS28780 and SEEE1729_RS39475 | -
Acetyl Coenzyme A Synthase (Propionate) | ATP + CoA + Propionate -> AMP + Propanoyl-CoA + Diphosphate | cytosol | 6.2.1.17 | SEEE1729_RS28780 | -

Genes: SEEE1729_RS37920, SEEE1729_RS37930, SEEE1729_RS37925, SEEE1729_RS34070, SEEE1729_RS28780, SEEE1729_RS39475, SEEE1729_RS28775, SEEE1729_RS28765, SEEE1729_RS28770, SEEE1729_RS32420, SEEE1729_RS31545, SEEE1729_RS45875, SEEE1729_RS31980, SEEE1729_RS45880, SEEE1729_RS27900, SEEE1729_RS38005, SEEE1729_RS27895

Subsystem: Propanoate metabolism